Exchange and demand reactions in Parabacteroides goldsteinii
Subsystem of 328812.163 (emmamglass/ProbioticsAndWomensHealth), a genome-scale metabolic model of Parabacteroides goldsteinii. It holds 47 reactions.

Boundary reactions, cytosol, leaves the system: Biomass.
Boundary reactions, extracellular, both ways: Citrate; BIOT; Oxaloacetate; Pyridoxol; D-Fructose; L-Tryptophan; Mn2+; Riboflavin; Mg; Phosphate; Co2+; L-Valine; Na+; Citrulline; L-Methionine; L-Leucine; L-Threonine; Fe2+; L-Phenylalanine; Adenosine; L-Tyrosine; Cl-; Ca2+; K+; Thiamin; Tetrathionate; PAN; H2O; Sulfite; methymenaquinol 7; H+; D-fructose-6-phosphate; L-Alanine; L-Arginine; L-Asparagine; L-Aspartate; L-Cysteine; L-Glutamine; L-Glutamate; Glycine; L-Histidine; L-Isoleucine; L-Lysine; L-Proline; L-Serine; D-Glucose.